Nostoc-punctiforme (paromita98/RECONSTRUCTION-OF-GENOME-SCALE-METABOLIC-MODEL): 1,3-propanediol biosynthesis (engineered)
Organism: Nostoc punctiforme
28 reactions and 4 genes.

- D-Glucose + ATP -> H+ + ADP + D-glucose-6-phosphate in the cytosol. ATP:D-glucose 6-phosphotransferase (EC 2.7.1.1, 2.7.1.2), no gene assigned.
- D-glucose-6-phosphate <-> D-fructose-6-phosphate in the cytosol. D-glucose-6-phosphate aldose-ketose-isomerase (EC 5.3.1.9), encoded by NC_010628_1_4940007_4941527.
- ATP + D-fructose-6-phosphate -> H+ + ADP + D-fructose-1,6-bisphosphate in the cytosol. ATP:D-fructose-6-phosphate 1-phosphotransferase (EC 2.7.1.11), encoded by NC_010628_1_584305_583232.
- D-fructose-1,6-bisphosphate <-> Glycerone-phosphate + Glyceraldehyde3-phosphate in the cytosol. D-fructose-1,6-bisphosphate D-glyceraldehyde-3-phosphate-lyase (glycerone-phosphate-forming) (EC 4.1.2.13, 4.1.2.7), encoded by NC_010628_1_244883_243828.
- H+ + NADH + Glycerone-phosphate -> NAD + Glycerol-3-phosphate in the cytosol. sn-Glycerol-3-phosphate:NAD+ 2-oxidoreductase (EC 1.1.1.8), encoded by NC_010628_1_1176935_1177840.
- Sedoheptulose 1,7-bisphosphate <-> Glycerone-phosphate + D-Erythrose4-phosphate in the cytosol. Sedoheptulose 1,7-bisphosphate D-glyceraldehyde-3-phosphate-lyase (EC 4.1.2.13, 4.1.2.7), encoded by NC_010628_1_244883_243828.
- D-fructose-1-phosphate <-> Glycerone-phosphate + D-Glyceraldehyde in the cytosol. D-Fructose 1-phosphate D-glyceraldehyde-3-phosphate-lyase (EC 4.1.2.13, 4.1.2.7), encoded by NC_010628_1_244883_243828.
- 1,6-di-O-phosphonato-beta-D-fructofuranose <-> Glycerone-phosphate + Glyceraldehyde3-phosphate in the cytosol. beta-D-fructose-1,6-bisphosphate D-glyceraldehyde-3-phosphate-lyase (glycerone-phosphate-forming) (EC 4.1.2.13, 4.1.2.7), encoded by NC_010628_1_244883_243828.
- CTP + D-fructose-6-phosphate -> H+ + CDP + D-fructose-1,6-bisphosphate in the cytosol. CTP:D-fructose-6-phosphate 1-phosphotransferase (EC 2.7.1.11), encoded by NC_010628_1_584305_583232.
- UTP + D-fructose-6-phosphate -> H+ + UDP + D-fructose-1,6-bisphosphate in the cytosol. UTP:D-fructose-6-phosphate 1-phosphotransferase (EC 2.7.1.11), encoded by NC_010628_1_584305_583232.
- ITP + D-fructose-6-phosphate -> H+ + IDP + D-fructose-1,6-bisphosphate in the cytosol. ITP:D-fructose-6-phosphate 1-phosphotransferase (EC 2.7.1.11), encoded by NC_010628_1_584305_583232.
- beta-D-Glucose 6-phosphate <-> D-fructose-6-phosphate in the cytosol. beta-D-Glucose 6-phosphate ketol-isomerase (EC 5.3.1.9), encoded by NC_010628_1_4940007_4941527.
- D-glucose-6-phosphate <-> beta-D-Glucose 6-phosphate in the cytosol. alpha-D-Glucose 6-phosphate ketol-isomerase (EC 5.3.1.9), encoded by NC_010628_1_4940007_4941527.
- ATP + beta-D-Glucose -> H+ + ADP + beta-D-Glucose 6-phosphate in the cytosol. ATP:beta-D-glucose 6-phosphotransferase (EC 2.7.1.1, 2.7.1.2), no gene assigned.
- ATP + Sedoheptulose7-phosphate -> H+ + ADP + Sedoheptulose 1,7-bisphosphate in the cytosol. ATP:Sedoheptulose 7-phosphate 1-phosphotransferase (EC 2.7.1.11), encoded by NC_010628_1_584305_583232.
- CTP + Sedoheptulose7-phosphate -> H+ + CDP + Sedoheptulose 1,7-bisphosphate in the cytosol. CTP:Sedoheptulose 7-phosphate 1-phosphotransferase (EC 2.7.1.11), encoded by NC_010628_1_584305_583232.
- UTP + Sedoheptulose7-phosphate -> H+ + UDP + Sedoheptulose 1,7-bisphosphate in the cytosol. UTP:Sedoheptulose 7-phosphate 1-phosphotransferase (EC 2.7.1.11), encoded by NC_010628_1_584305_583232.
- ITP + Sedoheptulose7-phosphate -> H+ + IDP + Sedoheptulose 1,7-bisphosphate in the cytosol. ITP:Sedoheptulose 7-phosphate 1-phosphotransferase (EC 2.7.1.11), encoded by NC_010628_1_584305_583232.
- ATP + D-Tagatose 6-phosphate -> H+ + ADP + D-Tagatose 1,6-biphosphate in the cytosol. ATP:D-tagatose-6-phosphate 1-phosphotransferase (EC 2.7.1.11), encoded by NC_010628_1_584305_583232.
- CTP + D-Tagatose 6-phosphate -> H+ + CDP + D-Tagatose 1,6-biphosphate in the cytosol. CTP:D-Tagatose 6-phosphate 1-phosphotransferase (EC 2.7.1.11), encoded by NC_010628_1_584305_583232.
- UTP + D-Tagatose 6-phosphate -> H+ + UDP + D-Tagatose 1,6-biphosphate in the cytosol. UTP:D-Tagatose 6-phosphate 1-phosphotransferase (EC 2.7.1.11), encoded by NC_010628_1_584305_583232.
- ITP + D-Tagatose 6-phosphate -> H+ + IDP + D-Tagatose 1,6-biphosphate in the cytosol. ITP:D-Tagatose 6-phosphate 1-phosphotransferase (EC 2.7.1.11), encoded by NC_010628_1_584305_583232.
- ATP + ALPHA-D-GLUCOSE -> H+ + ADP + 6-O-phosphonato-alpha-D-glucopyranose in the cytosol. ATP:alpha-D-glucose 6-phosphotransferase (EC 2.7.1.1, 2.7.1.2), no gene assigned.
- 6-O-phosphonato-alpha-D-glucopyranose <-> 6-O-phosphonato-beta-D-fructofuranose in the cytosol. alpha-D-Glucose 6-phosphate ketol-isomerase (EC 5.3.1.9), encoded by NC_010628_1_4940007_4941527.
- CTP + 6-O-phosphonato-beta-D-fructofuranose -> H+ + CDP + 1,6-di-O-phosphonato-beta-D-fructofuranose in the cytosol. CTP:D-fructose-6-phosphate 1-phosphotransferase (EC 2.7.1.11), encoded by NC_010628_1_584305_583232.
- UTP + 6-O-phosphonato-beta-D-fructofuranose -> H+ + UDP + 1,6-di-O-phosphonato-beta-D-fructofuranose in the cytosol. UTP:D-fructose-6-phosphate 1-phosphotransferase (EC 2.7.1.11), encoded by NC_010628_1_584305_583232.
- ITP + 6-O-phosphonato-beta-D-fructofuranose -> H+ + IDP + 1,6-di-O-phosphonato-beta-D-fructofuranose in the cytosol. ITP:D-fructose-6-phosphate 1-phosphotransferase (EC 2.7.1.11), encoded by NC_010628_1_584305_583232.
- ATP + 6-O-phosphonato-beta-D-fructofuranose -> H+ + ADP + 1,6-di-O-phosphonato-beta-D-fructofuranose in the cytosol. ATP:D-fructose-6-phosphate 1-phosphotransferase (EC 2.7.1.11), encoded by NC_010628_1_584305_583232.